Generated by homology with MetaCyc database (JunGeng/Microbiota-D3): D-galactose degradation I (Leloir pathway)
Organism: Streptococcus parasanguinis ATCC 15912
4 reactions and 4 genes.

1. mutarotase;galactose-1-epimerase;Aldose 1-epimerase;aldose-1-epimerase (ALDOSE1EPIM-RXN), EC 5.1.3.3
   beta-D-galactopyranose ⇌ alpha-D-galactopyranose  (system)
   Genes: HMPREF0833_RS07580

2. galactokinase (GALACTOKIN-RXN), EC 2.7.1.6
   alpha-D-galactopyranose + ATP ⇌ ADP + alpha-D-galactose 1-phosphate + H+  (system)
   Genes: WP_041818484.1

3. UDP-glucose 4-epimerase;UDP-galactose 4-epimerase;UDP-D-glucose/UDP-D-galactose 4-epimerase;UDP-glucose-4-epimerase (UDPGLUCEPIM-RXN), EC 5.1.3.2
   UDP-alpha-D-glucose ⇌ UDP-alpha-D-galactose  (system)
   Genes: galE or galE

4. phosphoglucomutase;alpha-phosphoglucomutase (PHOSPHOGLUCMUT-RXN), EC 5.4.2.2
   alpha-D-glucopyranose 1-phosphate ⇌ D-glucose-6-phosphate  (system)
   Genes: HMPREF0833_RS02330